One subsystem of AA5 (Toepfer-Lab/C7-maize-syncom), a genome-scale metabolic model of an organism or community that the file does not name: 14 reactions and 21 genes.
The model file names no subsystems; reactions are grouped by the subsystem or pathway that their identifiers have in BiGG, VMH, KEGG or MetaCyc, so a group may be only a fragment of its pathway.

1. 3-sulfino-alanine transaminase (irreversible), EC 2.6.1.1
   3-Sulfino-L-alanine + 2-Oxoglutarate <-> 3-Sulfinopyruvate + L-Glutamate  (cytosol)

2. Adenylyl-sulfate kinase, EC 2.7.1.25
   Adenosine 5'-phosphosulfate + ATP -> ADP + H+ + 3'-Phosphoadenylyl sulfate  (cytosol)
   Genes: WP_079241734.1

3. Phosphoadenylyl-sulfate reductase (thioredoxin), EC 1.8.4.8
   3'-Phosphoadenylyl sulfate + Reduced thioredoxin -> 2 H+ + Adenosine 3',5'-bisphosphate + Sulfite + Oxidized thioredoxin  (cytosol)
   Genes: WP_027374941.1 or WP_079242763.1 or WP_079242818.1

4. 3',5'-bisphosphate nucleotidase, EC 3.1.3.7, 3.1.3.97
   H2O + Adenosine 3',5'-bisphosphate -> AMP + Phosphate  (cytosol)
   Genes: WP_079243700.1

5. Sulfite reductase (NADPH2), EC 1.8.1.2
   5 H+ + 3 NADPH + Sulfite -> 3 H2O + Hydrogen sulfide + 3 NADP+  (cytosol)
   Genes: WP_079241684.1 or WP_079241739.1

6. Cysteine synthase, EC 2.5.1.47, 2.5.1.65
   O-Acetyl-L-serine + Hydrogen sulfide -> Acetate + L-Cysteine + H+  (cytosol)
   Genes: WP_034697765.1 or WP_079241736.1

7. Cysteine Desulfhydrase, EC 4.4.1.1, 4.4.1.28, 4.4.1.8
   L-Cysteine + H2O -> Hydrogen sulfide + Ammonium + Pyruvate  (cytosol)
   Genes: WP_079241003.1 or WP_079242819.1

8. Cysteine transaminase, EC 2.6.1.1, 2.6.1.3
   2-Oxoglutarate + L-Cysteine -> L-Glutamate + Mercaptopyruvate  (cytosol)
   Genes: WP_079241406.1

9. Alanyl aminopeptidase (cys-gly), EC 3.4.11.1, 3.4.11.2, 3.4.11.23, 3.4.13.-, 3.4.13.18
   Cys Gly + H2O -> L-Cysteine + Glycine  (cytosol)
   Genes: WP_079240627.1 or WP_079241724.1 or WP_079241890.1 or (WP_079241433.1 and WP_079242781.1)

10. ASPA2
   3-Sulfino-L-alanine + 2-Oxoglutarate -> L-Glutamate + 3-Sulfinopyruvate  (cytosol)
   Genes: WP_079241406.1

11. D-cysteine desulfhydrase, EC 4.4.1.15
   D-Cysteine + H2O -> Hydrogen sulfide + Ammonium + Pyruvate  (cytosol)
   Genes: WP_079242793.1

12. Serine O-acetyltransferase, EC 2.3.1.30
   Acetyl-CoA + L-Serine <-> O-Acetyl-L-serine + CoA  (cytosol)
   Genes: WP_034699094.1 or WP_079240145.1 or WP_079241735.1

13. O-acetyl-L-serine sulfhydrylase, EC 2.5.1.47
   O-Acetyl-L-serine + Thiosulfate -> Acetate + S-Sulfo-L-cysteine  (cytosol)
   Genes: WP_079241736.1

14. S-sulfo-L-cysteine sulfite lyase
   2 Reduced glutathione + S-Sulfo-L-cysteine -> L-Cysteine + Oxidized glutathione + H+ + Sulfite  (cytosol)

Genes: WP_079241734.1, WP_079240627.1, WP_079241724.1, WP_079241890.1, WP_079241433.1, WP_079242781.1, WP_079241406.1, WP_079243700.1, WP_079242793.1, WP_079241003.1, WP_079242819.1, WP_034697765.1, WP_079241736.1, WP_027374941.1, WP_079242763.1, WP_079242818.1, WP_034699094.1, WP_079240145.1, WP_079241735.1, WP_079241684.1, WP_079241739.1

Subsystem: Cysteine Metabolism